Terpenoid backbone biosynthesis in Cryptococcus neoformans var. neoformans serotype D (strain JEC21 / ATCC MYA-565)
Subsystem of Path2Models BMID000000140372, a genome-scale metabolic model of Cryptococcus neoformans var. neoformans serotype D (strain JEC21 / ATCC MYA-565). It holds 17 reactions and 17 genes.
The model assigns no subsystems; reactions are grouped by the KEGG pathway of their KEGG reaction, so a group may be only a fragment of its pathway. Arrows are two-way because the pipeline did not curate directions.

1. acetyl-CoA:acetoacetyl-CoA C-acetyltransferase (thioester-hydrolysing, carboxymethyl-forming) (MNXR2982_i), EC 2.3.3.10, 4.1.3.5
   H(+) + CoA + (3S)-3-hydroxy-3-methylglutaryl-CoA(5-) ⇌ acetoacetyl-CoA(4-) + H2O + acetyl-CoA(4-)  (intracellular)
   Genes: CNC05080 or CNG02670
   KEGG R01978

2. Acetyl-CoA:acetyl-CoA C-acetyltransferase (MNXR341_i), EC 2.3.1.16, 2.3.1.9
   CoA + acetoacetyl-CoA(4-) ⇌ 2 acetyl-CoA(4-)  (intracellular)
   Genes: CNC05280
   KEGG R00238

3. (R)-Mevalonate:NADP+ oxidoreductase (CoA acylating) (MNXR2981_i), EC 1.1.1.34
   2 H(+) + (3S)-3-hydroxy-3-methylglutaryl-CoA(5-) + 2 NADPH ⇌ CoA + (R)-mevalonate + 2 NADP(+)  (intracellular)
   Genes: CNF04830
   KEGG R02082

4. (R)-Mevalonate:NAD+ oxidoreductase (CoA-acetylating) (MNXR14942_i), EC 1.1.1.88
   2 H(+) + 2 NADH(2-) + (3S)-3-hydroxy-3-methylglutaryl-CoA(5-) ⇌ CoA + (R)-mevalonate + 2 NAD(+)  (intracellular)
   Genes: CNF04830
   KEGG R02081

5. Isopentenyl-diphosphate delta3-delta2-isomerase (MNXR55657_i), EC 5.3.3.2
   Dimethylallyl diphosphate ⇌ Isopentenyl diphosphate  (intracellular)
   Genes: CNA02550
   KEGG R01123

6. ATP:(R)-5-diphosphomevalonate carboxy-lyase (adding ATP; isopentenyl-diphosphate-forming) (MNXR55296_i), EC 4.1.1.33
   H(+) + CO(2) + ADP + Isopentenyl diphosphate + phosphate ⇌ ATP + (R)-Mevalonate-5-diphosphate  (intracellular)
   Genes: CNL04950
   KEGG R01121

7. ATP:(R)-5-phosphomevalonate phosphotransferase (MNXR55839_i), EC 2.7.4.2
   (R)-Mevalonate-5-diphosphate + ADP ⇌ H(+) + ATP + (R)-5-phosphonatomevalonate(3-)  (intracellular)
   Genes: CNM00100
   KEGG R03245

8. GPPSYN-RXN (MNXR55238_i), EC 2.5.1.1, 2.5.1.10, 2.5.1.29
   Dimethylallyl diphosphate + Isopentenyl diphosphate ⇌ Geranyl diphosphate + diphosphate(3-)  (intracellular)
   Genes: CNE04510 or CNI00090
   KEGG R01658

9. Geranyl-diphosphate:isopentenyl-diphosphate geranyltrans-transferase (MNXR55607_i), EC 2.5.1.1, 2.5.1.10, 2.5.1.29
   Geranyl diphosphate + Isopentenyl diphosphate ⇌ diphosphate(3-) + Farnesyl diphosphate  (intracellular)
   Genes: CNE04510 or CNI00090
   KEGG R02003

10. trans,trans-Farnesyl-diphosphate:isopentenyl-diphosphate farnesyltranstransferase (MNXR55435_i), EC 2.5.1.29
   Farnesyl diphosphate + Isopentenyl diphosphate ⇌ diphosphate(3-) + Geranylgeranyl diphosphate  (intracellular)
   Genes: CNI00090
   KEGG R02061

11. geranylgeranyl-diphosphate:isopentenyl-diphosphate transferase (adding 2 isopentenyl units) (MNXR57405_i), EC 2.5.1.82
   Geranylgeranyl diphosphate + 2 Isopentenyl diphosphate ⇌ all-trans-Hexaprenyl diphosphate + 2 diphosphate(3-)  (intracellular)
   Genes: CNI01740
   KEGG R09246

12. (2E,6E)-farnesyl-diphosphate:isopentenyl-diphosphate farnesyltranstransferase (adding 3 isopentenyl units) (MNXR57406_i), EC 2.5.1.83
   Farnesyl diphosphate + 3 Isopentenyl diphosphate ⇌ all-trans-Hexaprenyl diphosphate + 3 diphosphate(3-)  (intracellular)
   Genes: CNI01740
   KEGG R09245

13. (2E,6E)-farnesyl-diphosphate:isopentenyl-diphosphate cistransferase (adding 10-55 isopentenyl units) (MNXR59880_i), EC 2.5.1.87
   Farnesyl diphosphate + Isopentenyl diphosphate ⇌ diphosphate(3-) + Dehydrodolichol diphosphate  (intracellular)
   Genes: CND03430
   KEGG R05556

14. farnesyl-diphosphate:protein-cysteine farnesyltransferase (MNXR61242_i), EC 2.5.1.58
   Farnesyl diphosphate + Protein-cysteine ⇌ diphosphate(3-) + S-Farnesyl protein  (intracellular)
   Genes: CNE03110 or CNF02370
   KEGG R09844

15. CAAX protease (MNXR61243_i), EC 3.4.22.-, 3.4.24.84
   H2O + S-Farnesyl protein ⇌ a peptide + Protein C-terminal S-farnesyl-L-cysteine  (intracellular)
   Genes: CNK03110 or CND04910
   KEGG R09845

16. S-Adenosyl-L-methionine:protein-C-terminal-S-farnesyl-L-cysteine O-methyltransferase (MNXR36048_i), EC 2.1.1.100
   S-adenosyl-L-homocysteine + Protein C-terminal S-farnesyl-L-cysteine methyl ester ⇌ S-adenosyl-L-methionine + Protein C-terminal S-farnesyl-L-cysteine  (intracellular)
   Genes: CNC01050
   KEGG R04496

17. S-(2E,6E)-farnesyl-L-cysteine oxidase (MNXR9266_i), EC 1.8.3.5, 1.8.3.6
   H2O + dioxygen + S-(2E,6E)-farnesyl-L-cysteine ⇌ (2E,6E)-farnesal + hydrogen peroxide + L-cysteine zwitterion  (intracellular)
   Genes: CNK01940
   KEGG R09562

Genes: CNC05280, CNC05080, CNG02670, CNF04830, CNA02550, CNL04950, CNM00100, CNE04510, CNI00090, CND03430, CNI01740, CNE03110, CNF02370, CNK03110, CND04910, CNC01050, CNK01940